One subsystem of Path2Models BMID000000141490, a genome-scale metabolic model of Metallosphaera sedula (strain ATCC 51363 / DSM 5348): 18 reactions and 4 genes.
The model assigns no subsystems; reactions are grouped by the KEGG pathway of their KEGG reaction, so a group may be only a fragment of its pathway. Arrows are two-way because the pipeline did not curate directions.

1. alpha-cryptoxanthin,NADH:oxygen 3-oxidoreductase, EC 1.14.13.129
   H2O + lutein + NAD(+) ⇌ H(+) + NADH(2-) + alpha-cryptoxanthin + dioxygen  (intracellular)
   Genes: MSED_RS05435

2. echinenone,NADH:oxygen 3'-oxidoreductase, EC 1.14.13.129
   H2O + 3'-hydroxyechinenone + NAD(+) ⇌ H(+) + NADH(2-) + echinenone + dioxygen  (intracellular)
   Genes: MSED_RS05435

3. echinenone,NADH:oxygen 3-oxidoreductase, EC 1.14.13.129
   H2O + 3-hydroxyechinenone + NAD(+) ⇌ H(+) + NADH(2-) + echinenone + dioxygen  (intracellular)
   Genes: MSED_RS05435

4. canthaxanthin,NADH:oxygen 3-oxidoreductase, EC 1.14.13.129
   H2O + adonirubin + NAD(+) ⇌ H(+) + NADH(2-) + canthaxanthin + dioxygen  (intracellular)
   Genes: MSED_RS05435

5. phoenicoxanthin,NADH:oxygen 3'-oxidoreductase, EC 1.14.13.129
   H2O + astaxanthin + NAD(+) ⇌ H(+) + NADH(2-) + adonirubin + dioxygen  (intracellular)
   Genes: MSED_RS05435

6. 3'-hydroxyechinenone,NADH:oxygen 3-oxidoreductase, EC 1.14.13.129
   H2O + adonixanthin + NAD(+) ⇌ H(+) + NADH(2-) + 3'-hydroxyechinenone + dioxygen  (intracellular)
   Genes: MSED_RS05435

7. 3-hydroxyechinenone,NADH:oxygen 3'-oxidoreductase, EC 1.14.13.129
   H2O + adonixanthin + NAD(+) ⇌ H(+) + NADH(2-) + dioxygen + 3-hydroxyechinenone  (intracellular)
   Genes: MSED_RS05435

8. beta-cryptoxanthin,NADH:oxygen 3'-oxidoreductase, EC 1.14.13.129
   H2O + zeaxanthin + NAD(+) ⇌ H(+) + NADH(2-) + beta-cryptoxanthin + dioxygen  (intracellular)
   Genes: MSED_RS05435

9. beta-carotene,NADH:oxygen 3-oxidoreductase, EC 1.14.13.129
   beta-cryptoxanthin + H2O + NAD(+) ⇌ H(+) + NADH(2-) + dioxygen + all-trans-beta-carotene  (intracellular)
   Genes: MSED_RS05435

10. alpha-carotene,NADH:oxygen 3-oxidoreductase, EC 1.14.13.129
   H2O + NAD(+) + zeinoxanthin ⇌ H(+) + NADH(2-) + alpha-carotene + dioxygen  (intracellular)
   Genes: MSED_RS05435

11. Neurosporene, hydrogen-donor:oxygen oxidoreductase, EC 1.3.5.6, 1.3.99.26, 1.3.99.30, 1.3.99.31
   2 H2O + lycopene + an oxidized electron acceptor ⇌ AH2 + dioxygen + neurosporene  (intracellular)
   Genes: MSED_RS05430

12. 15-cis-phytoene:acceptor oxidoreductase, EC 1.3.99.-, 1.3.99.28, 1.3.99.29, 1.3.99.30, 1.3.99.31
   15-cis-phytoene + an oxidized electron acceptor ⇌ all-trans-phytofluene + AH2  (intracellular)
   Genes: MSED_RS05430

13. 15-cis-phytoene:acceptor oxidoreductase, EC 1.3.5.5, 1.3.99.-, 1.3.99.28, 1.3.99.29, 1.3.99.30, 1.3.99.31
   all-trans-zeta-carotene + AH2 ⇌ all-trans-phytofluene + an oxidized electron acceptor  (intracellular)
   Genes: MSED_RS05430

14. zeta-Carotene, hydrogen-donor:oxygen oxidoreductase, EC 1.3.5.6, 1.3.99.26, 1.3.99.28, 1.3.99.30, 1.3.99.31
   2 H2O + an oxidized electron acceptor + neurosporene ⇌ all-trans-zeta-carotene + AH2 + dioxygen  (intracellular)
   Genes: MSED_RS05430

15. Geranylgeranyl-diphosphate:geranylgeranyl-diphosphate geranylgeranyltransferase, EC 2.5.1.32, 2.5.1.99
   2 Geranylgeranyl diphosphate ⇌ diphosphate(3-) + (1R,2R,3R)-prephytoene diphosphate  (intracellular)
   Genes: MSED_RS05440

16. prephytoene diphosphate:geranylgeranyl-diphosphate geranylgeranyltransferase, EC 2.5.1.32
   diphosphate(3-) + 15-cis-phytoene ⇌ (1R,2R,3R)-prephytoene diphosphate  (intracellular)
   Genes: MSED_RS05440 or MetaCyc_GH1O_1091_MONOMER

17. prephytoene diphosphate:geranylgeranyl-diphosphate geranylgeranyltransferase, EC 2.5.1.32, 2.5.1.99
   diphosphate(3-) + all-trans-phytoene ⇌ (1R,2R,3R)-prephytoene diphosphate  (intracellular)
   Genes: MSED_RS05440 or MetaCyc_GH1O_1091_MONOMER

18. farnesyl-diphosphate:farnesyl-diphosphate farnesyltransferase, EC 2.5.1.-, 2.5.1.103, 2.5.1.21, 2.5.1.96
   2 Farnesyl diphosphate ⇌ diphosphate(3-) + presqualene diphosphate  (intracellular)
   Genes: MetaCyc_GH1O_1091_MONOMER

Genes: MSED_RS05435, MSED_RS05440, MetaCyc_GH1O_1091_MONOMER, MSED_RS05430

Subsystem: Carotenoid biosynthesis